One subsystem of PlantCoreMetabolism v2.0.0 (sshameer/DielLeafModeling), a genome-scale metabolic model of an organism or community that the file does not name: 6 reactions.

- 0.45 H+ + 0.1 aATP + GLC-1-P + 0.9 ATP → ADP-D-GLUCOSE + 0.45 bPPI + 0.55 PPi in the plastid. GLUC1PADENYLTRANS-RXN:Glucose-1-phosphate adenylyltransferase (EC 2.7.7.27), no gene assigned.
- ADP-D-GLUCOSE → 0.8 H+ + 0.2 aADP + STARCH + 0.8 ADP in the plastid. GLYCOGENSYN-RXN:Starch (bacterial glycogen) synthase (EC 2.4.1.21), no gene assigned.
- GLC-1-P ⇌ GLC-6-P in the plastid. PHOSPHOGLUCMUT-RXN:|Phosphoglucomutase| (EC 5.4.2.2), no gene assigned.
- GLC-6-P ⇌ FRUCTOSE-6P in the plastid. PGLUCISOM-RXN:Glucose-6-phosphate isomerase (EC 5.3.1.9), no gene assigned.
- GLC-1-P ⇌ GLC-6-P in the cytoplasm. PHOSPHOGLUCMUT-RXN:|Phosphoglucomutase| (EC 5.4.2.2), no gene assigned.
- GLC-6-P ⇌ FRUCTOSE-6P in the cytoplasm. PGLUCISOM-RXN:Glucose-6-phosphate isomerase (EC 5.3.1.9), no gene assigned.

Subsystem: starchbiosynthesis